A KEGG organism pathway
Organism: Streptococcus agalactiae ILRI005 (Prokaryotes > Bacteria > Bacilli > Streptococcus)
Genes are placed on KEGG's reference pathway by orthology. The organism may not use every step.

Reaction sequence 1
(1) Dimethylallyl diphosphate + Isopentenyl diphosphate => Geranyl diphosphate. Dimethylallyl diphosphate + Isopentenyl diphosphate <=> Diphosphate + Geranyl diphosphate (R01658, EC 2.5.1.1). Catalysed by geranylgeranyl diphosphate synthase, type II: MSA_6010.
(2) Geranyl diphosphate + Isopentenyl diphosphate => trans,trans-Farnesyl diphosphate. Geranyl diphosphate + Isopentenyl diphosphate <=> Diphosphate + trans,trans-Farnesyl diphosphate (R02003, EC 2.5.1.10). Catalysed by geranylgeranyl diphosphate synthase, type II: MSA_6010.
(3) trans,trans-Farnesyl diphosphate + Isopentenyl diphosphate => Geranylgeranyl diphosphate. trans,trans-Farnesyl diphosphate + Isopentenyl diphosphate <=> Diphosphate + Geranylgeranyl diphosphate (R02061, EC 2.5.1.29). Catalysed by geranylgeranyl diphosphate synthase, type II: MSA_6010.

Reaction sequence 2 (genes listed for only part of it)
(1) Acetyl-CoA <=> Acetoacetyl-CoA. 2 Acetyl-CoA <=> CoA + Acetoacetyl-CoA (R00238, EC 2.3.1.9). Catalysed by acetyl-CoA C-acetyltransferase: MSA_5710.
(2) Acetoacetyl-CoA + Acetyl-CoA => (S)-3-Hydroxy-3-methylglutaryl-CoA. (S)-3-Hydroxy-3-methylglutaryl-CoA + CoA <=> Acetyl-CoA + H2O + Acetoacetyl-CoA (R01978, EC 2.3.3.10). Catalysed by hydroxymethylglutaryl-CoA synthase: MSA_14370.
(3) (S)-3-Hydroxy-3-methylglutaryl-CoA => (R)-Mevalonate. Reaction R02082. No gene is listed for this step.
(4) (R)-Mevalonate => (R)-5-Phosphomevalonate. ATP + (R)-Mevalonate <=> ADP + (R)-5-Phosphomevalonate (R02245, EC 2.7.1.36). Catalysed by mevalonate kinase: MSA_14470.
(5) (R)-5-Phosphomevalonate => (R)-5-Diphosphomevalonate. ATP + (R)-5-Phosphomevalonate <=> ADP + (R)-5-Diphosphomevalonate (R03245, EC 2.7.4.2). Catalysed by phosphomevalonate kinase: MSA_14450.
(6) (R)-5-Diphosphomevalonate => Isopentenyl diphosphate. ATP + (R)-5-Diphosphomevalonate <=> ADP + Orthophosphate + Isopentenyl diphosphate + CO2 (R01121, EC 4.1.1.33). Catalysed by diphosphomevalonate decarboxylase: MSA_14460.
(7) Isopentenyl diphosphate <=> Dimethylallyl diphosphate (R01123, EC 5.3.3.2). Catalysed by isopentenyl-diphosphate Delta-isomerase: MSA_14440.

Further reactions
  (S)-3-Hydroxy-3-methylglutaryl-CoA <=> (R)-Mevalonate. (R)-Mevalonate + CoA + 2 NAD+ <=> (S)-3-Hydroxy-3-methylglutaryl-CoA + 2 NADH + 2 H+ (R02081, EC 1.1.1.88). Catalysed by hydroxymethylglutaryl-CoA reductase: MSA_14380.
  2-C-Methyl-D-erythritol 4-phosphate => 4-(Cytidine 5'-diphospho)-2-C-methyl-D-erythritol. 2-C-Methyl-D-erythritol 4-phosphate + CTP <=> 4-(Cytidine 5'-diphospho)-2-C-methyl-D-erythritol + Diphosphate (R05633, EC 2.7.7.60). Catalysed by 2-C-methyl-D-erythritol 4-phosphate cytidylyltransferase: MSA_15420.
  4-(Cytidine 5'-diphospho)-2-C-methyl-D-erythritol => 2-Phospho-4-(cytidine 5'-diphospho)-2-C-methyl-D-erythritol. 4-(Cytidine 5'-diphospho)-2-C-methyl-D-erythritol + ATP <=> 2-Phospho-4-(cytidine 5'-diphospho)-2-C-methyl-D-erythritol + ADP (R05634, EC 2.7.1.148). Catalysed by 4-diphosphocytidyl-2-C-methyl-D-erythritol kinase: MSA_2230.
  trans,trans-Farnesyl diphosphate => di-trans,poly-cis-Undecaprenyl diphosphate. trans,trans-Farnesyl diphosphate + 8 Isopentenyl diphosphate <=> di-trans,poly-cis-Undecaprenyl diphosphate + 8 Diphosphate (R06447, EC 2.5.1.31). Catalysed by undecaprenyl diphosphate synthase: MSA_20010.

Compounds on the reference map, across all species
Pyruvate; Acetyl-CoA; D-Glyceraldehyde 3-phosphate; Isopentenyl diphosphate; Dimethylallyl diphosphate; Acetoacetyl-CoA; Geranyl diphosphate; Geranylgeranyl diphosphate; (S)-3-Hydroxy-3-methylglutaryl-CoA; (R)-Mevalonate; trans,trans-Farnesyl diphosphate; (R)-5-Phosphomevalonate; (2E,6E)-Farnesol; (R)-5-Diphosphomevalonate; all-trans-Hexaprenyl diphosphate; cis-1,4-Polyisoprene; 2-trans,6-trans-Farnesal; all-trans-Nonaprenyl diphosphate; all-trans-Octaprenyl diphosphate; all-trans-Heptaprenyl diphosphate; all-trans-Pentaprenyl diphosphate; Protein C-terminal S-farnesyl-L-cysteine; di-trans,poly-cis-Undecaprenyl diphosphate; Protein C-terminal S-farnesyl-L-cysteine methyl ester; Phytyl diphosphate; ditrans,polycis-Polyprenyl diphosphate; Polyprenol; 2-C-Methyl-D-erythritol 4-phosphate; 4-(Cytidine 5'-diphospho)-2-C-methyl-D-erythritol; 2-Phospho-4-(cytidine 5'-diphospho)-2-C-methyl-D-erythritol; 1-Deoxy-D-xylulose 5-phosphate; 2-C-Methyl-D-erythritol 2,4-cyclodiphosphate; 1-Hydroxy-2-methyl-2-butenyl 4-diphosphate; Isoprene; 2-cis,6-trans-Farnesyl diphosphate; all-trans-Decaprenyl diphosphate; trans,octacis-Decaprenyl diphosphate; Farnesylcysteine; 2-cis,6-cis-Farnesyl diphosphate; tritrans,heptacis-Undecaprenyl diphosphate; trans,polycis-Polyprenyl diphosphate; S-Farnesyl protein; trans,trans-Farnesyl phosphate; Isopentenyl phosphate; (R)-Mevalonate 3-phosphate; (R)-Mevalonate 3,5-bisphosphate; trans-Anhydromevalonate 5-phosphate

The pathway described above: Terpenoid backbone biosynthesis - Streptococcus agalactiae ILRI005
KEGG pathway sagi00900
Class: Metabolism > Metabolism of terpenoids and polyketides

Terpenoids, also known as isoprenoids, are a large class of natural products consisting of isoprene (C5) units. There are two biosynthetic pathways, the mevalonate pathway and the non-mevalonate pathway or the MEP/DOXP pathway, for the terpenoid building blocks: isopentenyl diphosphate (IPP) and dimethylallyl diphosphate (DMAPP). The action of prenyltransferases then generates higher-order building blocks: geranyl diphosphate (GPP), farsenyl diphosphate (FPP), and geranylgeranyl diphosphate (GGPP), which are the precursors of monoterpenoids (C10), sesquiterpenoids (C15), and diterpenoids (C20), respectively. Condensation of these building blocks gives rise to the precursors of sterols (C30) and carotenoids (C40). The MEP/DOXP pathway is absent in higher animals and fungi, but in green plants the MEP/DOXP and mevalonate pathways co-exist in separate cellular compartments. The MEP/DOXP pathway, operating in the plastids, is responsible for the formation of essential oil monoterpenes and linalyl acetate, some sesquiterpenes, diterpenes, and carotenoids and phytol. The mevalonate pathway, operating in the cytosol, gives rise to triterpenes, sterols, and most sesquiterpenes.

Modules complete in this genome
  C10-C20 isoprenoid biosynthesis, bacteria (M00364)

Related pathways
  Glycolysis / Gluconeogenesis; Cysteine and methionine metabolism
